S71_minglc_871_04-11-2021 (andreas-wagner-uzh/community-assembly-2022): Tyrosine metabolism
Organism: an organism or community that the file does not name
9 reactions.
The model file names no subsystems; reactions are grouped by the subsystem or pathway that their identifiers have in BiGG, VMH, KEGG or MetaCyc, so a group may be only a fragment of its pathway.

- H2O + 2-Oxohept-3-enedioate => 2,4-Dihydroxyhept-2-enedioate in the cytosol. rxn02883, no gene assigned.
- H2O + NADP + 3,4-Dihydroxymandelaldehyde <=> NADPH + H+ + Dihydroxymandelic acid in the cytosol. 3,4-Dihydroxymandelaldehyde:NADP+ oxidoreductase, no gene assigned.
- O2 + L-Tyrosine + Tetrahydrobiopterin => H2O + Dihydrobiopterin + L-Dopa in the cytosol. L-Tyrosine,tetrahydrobiopterin:oxygen oxidoreductase, no gene assigned.
- L-Dopa => CO2 + dopa in the cytosol. 3-Hydroxy-L-tyrosine carboxy-lyase, no gene assigned.
- O2 + 2 L-Dopa => 2 H2O + 2 Dopaquinone in the cytosol. 1,2-Benzenediol:oxygen oxidoreductase, no gene assigned.
- 5-Carboxy-2-oxohept-3-enedioate => CO2 + 2-Hydroxyhepta-2,4-dienedioate in the cytosol. 5-Oxopent-3-ene-1,2,5-tricarboxylate carboxy-lyase, no gene assigned.
- H2O + NAD + 5-Carboxymethyl-2-hydroxymuconic semialdehyde <=> NADH + H+ + 5-Carboxymethyl-2-hydroxymuconate in the cytosol. 5-carboxymethyl-2-hydroxymuconic-semialdehyde:NAD+ oxidoreductase, no gene assigned.
- H2O + NAD + Gentisate aldehyde => NADH + H+ + Gentisate in the cytosol. Gentisate aldehyde:NAD+ oxidoreductase, no gene assigned.
- O2 + Gentisate => Maleylpyruvate in the cytosol. Gentisate:oxygen 1,2-oxidoreductase (decyclizing), no gene assigned.